One subsystem of SRR9220228.asm1 (Gibbons-Lab/2021_microbiome_course_data), a genome-scale metabolic model of an organism or community that the file does not name: 8 reactions and 7 genes.
The model file names no subsystems; reactions are grouped by the subsystem or pathway that their identifiers have in BiGG, VMH, KEGG or MetaCyc, so a group may be only a fragment of its pathway.

- Dihydroxyacetone phosphate + H2O => Dihydroxyacetone + Phosphate in the cytosol. Alkaline phosphatase, encoded by k141_69_11.
- ATP + (R)-Glycerate => 3-Phospho-D-glycerate + ADP + H+ in the cytosol. Glycerate kinase, encoded by k141_484_11 or k141_505_2.
- Sn-Glycero-3-phosphocholine + H2O => Choline + Glycerol 3-phosphate + H+ in the extracellular space. Glycerophosphodiester phosphodiesterase (Glycerophosphocholine), encoded by k141_116_72 or k141_147_138.
- Glycerophosphoglycerol + H2O => Glycerol 3-phosphate + Glycerol + H+ in the extracellular space. Glycerophosphodiester phosphodiesterase (Glycerophosphoethanolamine), encoded by k141_116_72 or k141_147_138.
- Glycerophosphoserine + H2O => Glycerol 3-phosphate + H+ + L-Serine in the extracellular space. Glycerophosphodiester phosphodiesterase (Glycerophosphoserine), encoded by k141_116_72 or k141_147_138.
- Glycerophosphoglycerol [extracellular space] + H2O [cytosol] => Glycerol 3-phosphate [cytosol] + Glycerol [cytosol] + H+ [cytosol]. Glycerophosphodiester phosphodiesterase (Glycerophosphoglycerol), encoded by k141_116_72 or k141_147_138.
- ATP + Glycerol => ADP + Glycerol 3-phosphate + H+ in the cytosol. Glycerol kinase (reversible), encoded by k141_372_76.
- H2O + NAD+ <=> AMP + NMN + 2 H+ in the cytosol. NAD diphosphatase, peroxisomal, encoded by k141_229_173.

Genes: k141_69_11, k141_484_11, k141_505_2, k141_372_76, k141_116_72, k141_147_138, k141_229_173

Subsystem: Lipid Metabolism